Cardiolipin Biosynthesis CL(14:0/a-15:0/16:0/i-20:0) (SMP0662085)

Organism: Rattus norvegicus
Category: Metabolite Pathway / Metabolic
Propagated by homology from SMP0221569

Summary
Cardiolipin (CL) is an important component of the inner mitochondrial membrane where it constitutes about 20% of the total lipid composition. It is essential for the optimal function of numerous enzymes that are involved in mitochondrial energy metabolism (Wikipedia). Cardiolipin biosynthesis occurs mainly in the mitochondria, but there also exists an alternative synthesis route for CDP-diacylglycerol that takes place in the endoplasmic reticulum. This second route may supplement this pathway. All membrane-localized enzymes are coloured dark green in the image. First, dihydroxyacetone phosphate (or glycerone phosphate) from glycolysis is used by the cytosolic enzyme glycerol-3-phosphate dehydrogenase [NAD(+)] to synthesize sn-glycerol 3-phosphate. Second, the mitochondrial outer membrane enzyme glycerol-3-phosphate acyltransferase esterifies an acyl-group to the sn-1 position of sn-glycerol 3-phosphate to form 1-acyl-sn-glycerol 3-phosphate (lysophosphatidic acid or LPA). Third, the enzyme 1-acyl-sn-glycerol-3-phosphate acyltransferase converts LPA into phosphatidic acid (PA or 1,2-diacyl-sn-glycerol 3-phosphate) by esterifying an acyl-group to the sn-2 position of the glycerol backbone. PA is then transferred to the inner mitochondrial membrane to continue cardiolipin synthesis. Fourth, magnesium-dependent phosphatidate cytidylyltransferase catalyzes the conversion of PA into CDP-diacylglycerol. Fifth, CDP-diacylglycerol--glycerol-3-phosphate 3-phosphatidyltransferase synthesizes phosphatidylglycerophosphate (PGP). Sixth, phosphatidylglycerophosphatase and protein-tyrosine phosphatase dephosphorylates PGP to form phosphatidylglycerol (PG). Last, cardiolipin synthase catalyzes the synthesis of cardiolipin by transferring a phosphatidyl group from a second CDP-diacylglycerol to PG. It requires a divalent metal cation cofactor.

References
PMID 15057822, PMID 22673903, PMID 15489334, PMID 15632090